HepG2 (SysBioChalmers/EnzymeConstrained_humanModels): Glutathione metabolism
Organism: an organism or community that the file does not name
17 reactions and 33 genes.

1. HMR_3933, EC 1.1.1.284
   formylglutathione + H+ + NADH <-> hydroxymethylglutathione + NAD+  (cytosol)
   Genes: ADH5

2. HMR_3937, EC 3.1.2.12
   formylglutathione + H2O -> formate + GSH  (cytosol)
   Genes: ESD

3. HMR_4116, EC 1.11.1.9, 1.11.1.15
   2 GSH + H2O2 -> GSSG + 2 H2O  (cytosol)
   Genes: GPX7 or PRDX1 or PRDX6 or PRDX5 or GPX8 or PRDX3 or GPX4 or PRDX2 or GPX2 or GPX6 or GPX3 or GPX5 or GPX1

4. HMR_3868, EC 1.8.1.7
   GSSG + H+ + NADH -> 2 GSH + NAD+  (cytosol)
   Genes: GSR

5. HMR_4175, EC 2.3.2.2, 3.4.11.4
   GSH + H2O -> cys-gly + glutamate  (cytosol)
   Genes: GGT5 or GGT1 or GGTLC2 or GGT7 or GGT2 or GGT6 or ENSG00000183038

6. HMR_4328, EC 3.4.11.1, 3.4.11.2
   cys-gly + H2O -> cysteine + glycine  (cytosol)
   Genes: LAP3 or NPEPPS or ANPEP

7. HMR_4324, EC 6.3.2.2
   ATP + cysteine + glutamate -> ADP + gamma-glutamyl-cysteine + Pi  (cytosol)
   Genes: GCLC or GCLM

8. HMR_4326, EC 6.3.2.3
   ATP + gamma-glutamyl-cysteine + glycine -> ADP + GSH + Pi  (cytosol)
   Genes: GSS

9. HMR_8769, EC 2.3.2.2
   alanine [cytosol] + GSH [cytosol] -> (5-L-glutamyl)-L-amino acid [extracellular] + cys-gly [extracellular]
   Genes: GGT5 or GGT1 or GGT7 or GGT6 or ENSG00000197421

10. HMR_8770, EC 2.3.2.4
   (5-L-glutamyl)-L-amino acid [extracellular] -> 5-oxoproline [cytosol] + alanine [cytosol]
   Genes: GGCT or GGACT

11. HMR_3889, EC 3.5.2.9
   5-oxoproline + ATP + 2 H2O -> ADP + glutamate + Pi  (cytosol)
   Genes: OPLAH

12. HMR_4329, EC 3.4.11.1, 3.4.11.2
   cys-gly + H2O -> cysteine + glycine  (extracellular)
   Genes: LAP3 or NPEPPS or ANPEP

13. HMR_4708, EC 2.3.2.4
   gamma-glutamyl-cysteine -> 5-oxoproline + cysteine  (cytosol)
   Genes: GGCT or GGACT

14. HMR_4120, EC 1.11.1.9, 1.11.1.15
   2 GSH + H2O2 -> GSSG + 2 H2O  (extracellular)
   Genes: GPX7 or PRDX1 or PRDX6 or PRDX5 or GPX8 or PRDX3 or GPX4 or PRDX2 or GPX2 or GPX6 or GPX3 or GPX5 or GPX1

15. HMR_4176, EC 2.3.2.2, 3.4.11.4
   GSH + H2O -> cys-gly + glutamate  (extracellular)
   Genes: GGT5 or GGT1 or GGTLC2 or GGT7 or GGT2 or GGT6 or ENSG00000183038

16. HMR_3869, EC 1.8.1.7
   GSSG + H+ + NADH -> 2 GSH + NAD+  (mitochondria)
   Genes: GSR

17. HMR_4121, EC 1.11.1.9, 1.11.1.15
   2 GSH + H2O2 -> GSSG + 2 H2O  (mitochondria)
   Genes: GPX7 or PRDX1 or PRDX6 or PRDX5 or GPX8 or PRDX3 or GPX4 or PRDX2 or GPX2 or GPX6 or GPX3 or GPX5 or GPX1